AGORA2 Mycobacterium abscessus M139: Tryptophan metabolism
Organism: Mycobacterium abscessus M139
10 reactions and 24 genes.
Reactions are grouped by the subsystem they have in other AGORA2 strains.

- 2 Acetyl-CoA ⇌ Acetoacetyl-CoA + CoA in the cytoplasm. Acetyl Coenzyme A C-Acetyltransferase (EC 2.3.1.9), encoded by Y1C_RS0112670 or Y1C_RS0101225 or Y1C_RS0107535 or Y1C_RS0112735 or Y1C_RS0109715 or Y1C_RS0122640 or Y1C_RS0116320 or Y1C_RS0120435 or Y1C_RS0112070 or Y1C_RS0111335 or Y1C_RS0108800 or Y1C_RS0111335 or Y1C_RS0112070 or Y1C_RS0116320 or Y1C_RS0122640 or Y1C_RS0103025 or Y1C_RS0107535 or Y1C_RS0101225.
- chorismate + L-glutamine → anthranilate + L-glutamate + H+ + Pyruvate in the cytoplasm. anthranilate synthase (EC 4.1.3.27), encoded by 1175632.3.1070_1.peg or 1175632.3.3775_2.peg.
- anthranilate + 5-Phospho-alpha-D-ribose 1-diphosphate → Diphosphate + N-(5-Phospho-D-ribosyl)anthranilate in the cytoplasm. anthranilate phosphoribosyltransferase (EC 2.4.2.18), encoded by 1175632.3.1840_5.peg.
- N-(5-Phospho-D-ribosyl)anthranilate ⇌ 1-(2-Carboxyphenylamino)-1-deoxy-D-ribulose 5-phosphate in the cytoplasm. phosphoribosylanthranilate isomerase (EC 5.3.1.24), encoded by 1175632.3.1048_7.peg.
- 1-(2-Carboxyphenylamino)-1-deoxy-D-ribulose 5-phosphate + H+ → C-(3-Indolyl)-glycerol 3-phosphate + CO2 + H2O in the cytoplasm. indole-3-glycerol-phosphate synthase (EC 4.1.1.48), encoded by 1175632.3.1072_9.peg.
- C-(3-Indolyl)-glycerol 3-phosphate + L-serine → Glyceraldehyde 3-phosphate + H2O + L-tryptophan in the cytoplasm. tryptophan synthase (indoleglycerol phosphate) (EC 4.2.1.20), encoded by 1175632.3.1073_11.peg or 1175632.3.1074_10.peg.
- C-(3-Indolyl)-glycerol 3-phosphate ⇌ Glyceraldehyde 3-phosphate + Indole in the cytoplasm. (1S,2R)-1-C-(indol-3-yl)glycerol 3-phosphate (EC 4.2.1.20), encoded by Y1C_RS0105380 and Y1C_RS0105385.
- Indole + L-serine → H2O + L-tryptophan in the cytoplasm. tryptophan synthase (indole) (EC 4.2.1.122, 4.2.1.20), encoded by Y1C_RS0105385 and Y1C_RS0105380.
- chorismate + Ammonium → anthranilate + H2O + H+ + Pyruvate in the cytoplasm. anthranilate synthase 2 (EC 4.1.3.27), encoded by Y1C_RS0118815 and Y1C_RS0105365.
- N-formyl-L-kynurenine + H2O → L-kynurenine + Formate + H+ in the cytoplasm. N-Formyl-L-Kynurenine Amidohydrolase (EC 3.5.1.9), encoded by Y1C_RS0116535.

Genes: Y1C_RS0112670, Y1C_RS0101225, Y1C_RS0107535, Y1C_RS0112735, Y1C_RS0109715, Y1C_RS0122640, Y1C_RS0116320, Y1C_RS0120435, Y1C_RS0112070, Y1C_RS0111335, Y1C_RS0108800, Y1C_RS0103025, 1175632.3.1840_5.peg, 1175632.3.1070_1.peg, 1175632.3.3775_2.peg, Y1C_RS0118815, Y1C_RS0105365, Y1C_RS0116535, 1175632.3.1072_9.peg, 1175632.3.1048_7.peg, 1175632.3.1073_11.peg, 1175632.3.1074_10.peg, Y1C_RS0105385, Y1C_RS0105380